One subsystem of AGORA 1.03 Fusobacterium sp. 4_8, a genome-scale metabolic model of Fusobacterium sp. 4_8: 11 reactions and 15 genes.

1. Carbamoyl-Phosphate Synthase (Glutamine-Hydrolysing), EC 6.3.5.5
   2 ATP + L-glutamine + Water + Bicarbonate -> 2 ADP + Carbamoyl phosphate + L-glutamate(1-) + 2 proton + hydrogenphosphate  (cytosol)
   Genes: 469607.5.peg.1749 and 469607.5.peg.1750

2. aspartate carbamoyltransferase, EC 2.1.3.2
   L-aspartate(1-) + Carbamoyl phosphate -> N-Carbamoyl-L-aspartate + proton + hydrogenphosphate  (cytosol)
   Genes: 469607.5.peg.1752

3. Dihydroorotase, EC 3.5.2.3
   (S)-dihydroorotate + Water <-> N-Carbamoyl-L-aspartate + proton  (cytosol)
   Genes: 469607.5.peg.1751

4. CTP Synthase (Glutamine), EC 6.3.4.2
   ATP + L-glutamine + Water + UTP -> ADP + CTP + L-glutamate(1-) + 2 proton + hydrogenphosphate  (cytosol)

5. dihydoorotic acid dehydrogenase (quinone8)
   (S)-dihydroorotate + Ubiquinone-8 -> Orotate + Ubiquinol-8  (cytosol)
   Genes: 469607.5.peg.1748 and 469607.5.peg.1747

6. Orotidine-5-phosphate pyrophosphate phosphoribosyltransferase
   Orotate + 5-Phospho-alpha-D-ribose 1-diphosphate -> Orotidine 5-phosphate + Diphosphate  (cytosol)
   Genes: 469607.5.peg.1743

7. Orotidine-5-Phosphate Decarboxylase, EC 4.1.1.23
   proton + Orotidine 5-phosphate -> carbon dioxide + UMP  (cytosol)
   Genes: 469607.5.peg.1745

8. dihydroorotic acid (menaquinone-8)
   (S)-dihydroorotate + Menaquinone 8 -> Menaquinol 8 + Orotate  (cytosol)
   Genes: 469607.5.peg.1747 and 469607.5.peg.1748

9. Fumarate dependent DHORD, EC 1.3.98.1
   (S)-dihydroorotate + Fumarate -> Orotate + Succinate  (cytosol)

10. (S)-Dihydroorotateoxygen oxidoreductase, EC 1.3.99.11
   (S)-dihydroorotate + O2 -> Hydrogen peroxide + Orotate  (cytosol)
   Genes: 469607.5.peg.1748 and 469607.5.peg.1747

11. yUMP synthetase
   alpha-D-Ribose 5-phosphate + uracil <-> Water + Pseudouridine 5-phosphate  (cytosol)
   Genes: (469607.5.peg.1960 and 469607.5.peg.1232) or ((469607.5.peg.914 or 469607.5.peg.877) and (469607.5.peg.1244 or 469607.5.peg.1716) and 469607.5.peg.989)

Subsystem: Pyrimidine synthesis